# Cardiolipin Biosynthesis CL(a-13:0/i-15:0/a-25:0/a-21:0) (SMP0046316, PW047222)

Organism: Homo sapiens
Category: Disease

## Description
Cardiolipin (CL) is an important component of the inner mitochondrial membrane where it constitutes about 20% of the total lipid composition. It is essential for the optimal function of numerous enzymes that are involved in mitochondrial energy metabolism. (Wikipedia) Cardiolipin biosynthesis occurs mainly in the mitochondria, but there also exists an alternative synthesis route for CDP-diacylglycerol that takes place in the endoplasmic reticulum. This second route may supplement this pathway. All membrane-localized enzymes are coloured dark green in the image. First, dihydroxyacetone phosphate (or glycerone phosphate) from glycolysis is used by the cytosolic enzyme glycerol-3-phosphate dehydrogenase [NAD(+)] to synthesize sn-glycerol 3-phosphate. Second, the mitochondrial outer membrane enzyme glycerol-3-phosphate acyltransferase esterifies an acyl-group to the sn-1 position of sn-glycerol 3-phosphate to form 1-acyl-sn-glycerol 3-phosphate (lysophosphatidic acid or LPA). Third, the enzyme 1-acyl-sn-glycerol-3-phosphate acyltransferase converts LPA into phosphatidic acid (PA or 1,2-diacyl-sn-glycerol 3-phosphate) by esterifying an acyl-group to the sn-2 position of the glycerol backbone. PA is then transferred to the inner mitochondrial membrane to continue cardiolipin synthesis. Fourth, magnesium-dependent phosphatidate cytidylyltransferase catalyzes the conversion of PA into CDP-diacylglycerol. Fifth, CDP-diacylglycerol--glycerol-3-phosphate 3-phosphatidyltransferase synthesizes phosphatidylglycerophosphate (PGP). Sixth, phosphatidylglycerophosphatase and protein-tyrosine phosphatase dephosphorylates PGP to form phosphatidylglycerol (PG). Last, cardiolipin synthase catalyzes the synthesis of cardiolipin by transferring a phosphatidyl group from a second CDP-diacylglycerol to PG. It requires a divalent metal cation cofactor. Newly synthesized cardiolipins undergo remodeling, a process carried out by the enzyme tafazzin. A mutated tafazzin gene disrupts this post-synthetic remodeling and causes Barth syndrome (BTHS), an X-linked human disease (PMID: 16973164). BTHS patients seem to lack acyl specificity and consequently, many potential cardiolipin species can exist (PMID: 16226238).

## Steps
1. NADH + Dihydroxyacetone phosphate + Hydrogen Ion => NAD + Glycerol 3-phosphate; catalysed by Glycerol-3-phosphate dehydrogenase [NAD(+)], cytoplasmic (GPD1)
2. Anteisotridecanoyl-CoA + Glycerol 3-phosphate => Coenzyme A + LPA(a-13:0/0:0); catalysed by Glycerol-3-phosphate acyltransferase 1, mitochondrial (GPAM)
3. Isopentadecanoyl-CoA + LPA(a-13:0/0:0) => Coenzyme A + PA(a-13:0/i-15:0); catalysed by 1-acyl-sn-glycerol-3-phosphate acyltransferase epsilon (AGPAT5)
4. Cytidine triphosphate + PA(a-13:0/i-15:0) => CDP-DG(a-13:0/i-15:0) + Pyrophosphate; catalysed by Phosphatidate cytidylyltransferase 2 (CDS2); EC 2.7.7.41
5. CDP-DG(a-13:0/i-15:0) + Glycerol 3-phosphate => Cytidine monophosphate + PGP(a-13:0/i-15:0); catalysed by CDP-diacylglycerol--glycerol-3-phosphate 3-phosphatidyltransferase, mitochondrial (PGS1); EC 2.7.8.5
6. Water + PGP(a-13:0/i-15:0) => PG(a-13:0/i-15:0) + Phosphate; catalysed by Phosphatidylglycerophosphatase and protein-tyrosine phosphatase 1 (PTPMT1)
7. PG(a-13:0/i-15:0) + CDP-DG(a-25:0/a-21:0) => Cytidine monophosphate + CL(a-13:0/i-15:0/a-25:0/a-21:0); catalysed by Cardiolipin synthase (CRLS1)

## Linked pathways
Glycolysis via Dihydroxyacetone phosphate

## Proteins
Phosphatidate cytidylyltransferase 2 (CDS2, O95674); Cardiolipin synthase (CRLS1, Q9UJA2); CDP-diacylglycerol--glycerol-3-phosphate 3-phosphatidyltransferase, mitochondrial (PGS1, Q32NB8); Glycerol-3-phosphate acyltransferase 1, mitochondrial (GPAM, Q9HCL2); Glycerol-3-phosphate dehydrogenase [NAD(+)], cytoplasmic (GPD1, P21695); Phosphatidylglycerophosphatase and protein-tyrosine phosphatase 1 (PTPMT1, Q8WUK0); 1-acyl-sn-glycerol-3-phosphate acyltransferase epsilon (AGPAT5, Q9NUQ2)

## Metabolites
Anteisotridecanoyl-CoA; CDP-DG(a-13:0/i-15:0); CDP-DG(a-25:0/a-21:0); CL(a-13:0/i-15:0/a-25:0/a-21:0); Coenzyme A; Cytidine monophosphate; Cytidine triphosphate; Dihydroxyacetone phosphate; Glycerol 3-phosphate; Hydrogen Ion; Isopentadecanoyl-CoA; LPA(a-13:0/0:0); NAD; NADH; PA(a-13:0/i-15:0); PG(a-13:0/i-15:0); PGP(a-13:0/i-15:0); Phosphate; Pyrophosphate; Water

## References
PMID 16678169, PMID 21173190, PMID 22409430, PMID 18238778, PMID 16460752, PMID 24549054, PMID 7772607, PMID 14702039, PMID 17974005